Glycerophospholipid metabolism in an organism or community that the file does not name
Subsystem of model_delbrueckii_curado (saranicolesousa/S4WC), a genome-scale metabolic model of an organism or community that the file does not name. It holds 27 reactions and 24 genes.
The model file names no subsystems; reactions are grouped by the subsystem or pathway that their identifiers have in BiGG, VMH, KEGG or MetaCyc, so a group may be only a fragment of its pathway.

1. sn-Glycerol-3-phosphate:NAD+ 2-oxidoreductase (1.1.1.8|1.1.1.94)
   glycerone phosphate + H+ + NADH(2-) => sn-glycerol 3-phosphate(2-) + NAD(1-)  (cytosol)
   Genes: CCE92496
   KEGG R00842

2. CTP:1.2-diacyl-sn-glycerol 3-phosphotransferase (2.7.1.174)
   1,2-diacyl-sn-glycerol + CTP(4-) => CDP(3-) + H+ + phosphatidate  (cytosol)
   Genes: CCE92233 or CCE91559
   KEGG R09944

3. CTP:phosphatidate cytidyltransferase (2.7.7.41)
   CTP(4-) + H+ + phosphatidate => CDP-diacylglycerol(2-) + diphosphate(3-)  (cytosol)
   Genes: CCE91978
   KEGG R01799

4. CTP:ethanolamine-phosphate cytidylyltransferase (2.7.7.14)
   CTP(4-) + O-phosphonatoethanaminium(1-) + H+ => CDP-ethanolamine(1-) + diphosphate(3-)  (cytosol)
   Genes: CCE91891
   KEGG R02038

5. CDPethanolamine:1.2-diacylglycerol ethanolaminephosphotransferase (2.7.8.1)
   1,2-diacyl-sn-glycerol + CDP-ethanolamine(1-) => CMP(2-) + H+ + phosphatidylethanolamine zwitterion  (cytosol)
   Genes: CCE90629
   KEGG R02057

6. S-adenosyl-L-methionine:phosphatidylethanolamine N-methyltransferase (2.1.1.17)
   S-adenosyl-L-methionine zwitterion + phosphatidylethanolamine zwitterion <=> S-adenosyl-L-homocysteine zwitterion + 2 H+ + phosphatidyl-N-methylethanolamine  (cytosol)
   Genes: CCE93099
   KEGG R02056

7. S-adenosyl-L-methionine:phosphatidyl-N-methylethanolamine N-methyltransferase (2.1.1.16|2.1.1.71)
   S-adenosyl-L-methionine zwitterion + phosphatidyl-N-methylethanolamine <=> S-adenosyl-L-homocysteine zwitterion + 2 H+ + phosphatidyl-N,N-dimethylethanolamine  (cytosol)
   Genes: CCE92846
   KEGG R03424

8. S-adenosyl-L-methionine:phosphatidyl-N-dimethylethanolamine N-methyltransferase (2.1.1.16|2.1.1.71)
   S-adenosyl-L-methionine zwitterion + phosphatidyl-N,N-dimethylethanolamine <=> S-adenosyl-L-homocysteine zwitterion + H+ + 1,2-diacyl-sn-glycero-3-phosphocholine  (cytosol)
   Genes: CCE92846
   KEGG R01320

9. phosphatidylcholine 2-acylhydrolase (3.1.1.4)
   H2O + 1,2-diacyl-sn-glycero-3-phosphocholine => 1-O-acyl-sn-glycero-3-phosphocholine(1+) + fatty acid  (cytosol)
   Genes: CCE90361
   KEGG R01315

10. Acyl-CoA:1-acyl-sn-glycero-3-phosphocholine O-acyltransferase (2.3.1.23)
   1-O-acyl-sn-glycero-3-phosphocholine(1+) + acyl-CoA => coenzyme A(4-) + H+ + 1,2-diacyl-sn-glycero-3-phosphocholine  (cytosol)
   Genes: CCE93772
   KEGG R01318

11. Acyl-CoA:1-acyl-sn-glycero-3-phosphoethanolamine O-acyltransferase (2.3.1.23)
   phosphatidylethanolamine zwitterion + coenzyme A(4-) => 1-acyl-sn-glycero-3-phosphoethanolamine + acyl-CoA + 2 H+  (cytosol)
   Genes: CCE93772
   KEGG R04480

12. 1-Acyl-sn-glycero-3-phosphoethanolamine aldehydohydrolase (3.1.1.5)
   1-acyl-sn-glycero-3-phosphoethanolamine + H2O => fatty acid + sn-glycero-3-phosphoethanolamine zwitterion  (cytosol)
   Genes: CCE91684
   KEGG R03416

13. sn-Glycero-3-phosphoethanolamine glycerophosphohydrolase (3.1.4.2|3.1.4.46)
   sn-glycero-3-phosphoethanolamine zwitterion + H2O => ethanolaminium(1+) + sn-glycerol 3-phosphate(2-) + H+  (cytosol)
   Genes: CCE89876
   KEGG R01470

14. Acyl-CoA:glycerone-phosphate O-acyltransferase (2.3.1.42)
   acyl-CoA + glycerone phosphate => 1-acylglycerone 3-phosphate + coenzyme A(4-)  (cytosol)
   Genes: CCE90404 or CCE93062
   KEGG R01013

15. 1-acylglycerone phosphate reductase (1.1.1.101)
   1-acylglycerone 3-phosphate + NADPH(4-) => 1-acyl-sn-glycerol 3-phosphate + NADP(3-)  (cytosol)
   Genes: CCE92271 or CCE91344
   KEGG R02756

16. phosphatidylcholine phosphatidohydrolase (3.1.4.4)
   H2O + 1,2-diacyl-sn-glycero-3-phosphocholine => choline + phosphatidate + 2 H+  (cytosol)
   Genes: CCE91711
   KEGG R01310

17. ATP:choline phosphotransferase (2.7.1.32)
   ATP(4-) + choline => ADP(3-) + choline phosphate(1-) + H+  (cytosol)
   Genes: CCE93264
   KEGG R01021

18. CTP:choline-phosphate cytidylyltransferase (2.7.7.15)
   choline phosphate(1-) + CTP(4-) + H+ => CDP-choline(1-) + diphosphate(3-)  (cytosol)
   Genes: CCE92735
   KEGG R01890

19. 1-Acyl-sn-glycero-3-phosphocholine acylhydrolase (3.1.1.5)
   1-O-acyl-sn-glycero-3-phosphocholine(1+) + H2O => fatty acid + sn-glycero-3-phosphocholine + H+  (cytosol)
   Genes: CCE91684
   KEGG R02746

20. sn-Glycero-3-phosphocholine glycerophosphohydrolase (3.1.4.2|3.1.4.46)
   sn-glycero-3-phosphocholine + H2O => choline + sn-glycerol 3-phosphate(2-) + H+  (cytosol)
   Genes: CCE89876
   KEGG R01030

21. 2-Acyl-sn-glycero-3-phosphoethanolamine O-acyltransferase (2.3.1.40)
   phosphatidylethanolamine zwitterion + holo-[acp] => 2-acyl-sn-glycero-3-phosphoethanolamine + acyl-carrier protein  (cytosol)
   Genes: CCE90973
   KEGG R04864

22. L-2-Lysophosphatidylethanolamine aldehydohydrolase (3.1.1.5)
   2-acyl-sn-glycero-3-phosphoethanolamine + H2O => fatty acid + sn-glycero-3-phosphoethanolamine zwitterion  (cytosol)
   Genes: CCE91684
   KEGG R03417

23. phosphatidylethanolamine 2-acylhydrolase (3.1.1.4)
   phosphatidylethanolamine zwitterion + H2O => 1-acyl-sn-glycero-3-phosphoethanolamine + fatty acid  (cytosol)
   Genes: CCE90361
   KEGG R02053

24. CTP:phosphatidate cytidyltransferase (2.7.7.41)
   CTP(4-) + H+ + phosphatidate => CDP-diacylglycerol(2-) + diphosphate(3-)  (mitochondrion)
   Genes: CCE91978
   KEGG R01799

25. CDP-diacylglycerol:sn-glycerol-3-phosphate 3-phosphatidyltransferase (2.7.8.5)
   CDP-diacylglycerol(2-) + sn-glycerol 3-phosphate(2-) => CMP(2-) + 1-(3-sn-phosphatidyl)-sn-glycerol 3-phosphate + H+  (mitochondrion)
   Genes: CCE90720
   KEGG R01801

26. Phosphatidylglycerophosphate phosphohydrolase (3.1.3.27)
   H2O + 1-(3-sn-phosphatidyl)-sn-glycerol 3-phosphate => phosphatidylglycerol(1-) + phosphate  (mitochondrion)
   Genes: CCE93372 or CCE92831
   KEGG R02029

27. Phsophatidyl-L-serine carboxy-lyase (4.1.1.65)
   H+ + 3-sn-phosphatidyl-L-serine(1-) => CO2 + phosphatidylethanolamine zwitterion  (cytosol)
   Genes: CCE92698
   KEGG R02055

Genes: CCE92271, CCE91344, CCE92496, CCE92846, CCE93099, CCE93772, CCE90973, CCE90404, CCE93062, CCE92233, CCE91559, CCE93264, CCE91891, CCE92735, CCE91978, CCE90629, CCE90720, CCE90361, CCE91684, CCE93372, CCE92831, CCE89876, CCE91711, CCE92698